One subsystem of B_producta (DriesClose/Validation-PaRMMoSaHN), a genome-scale metabolic model of an organism or community that the file does not name: 17 reactions and 2 genes.

reaction | equation | compartment | EC | gene rule | PMID
NAD+ phosphohydrolase | H2O + NAD -> 2 H+ + AMP + Nicotinamide ribonucleotide | cytosol | 3.6.1.23, 3.6.1.9, 3.6.1.19 | OCPOBL_10980 | -
Nicotinamide ribonucleotide phosphohydrolase | H2O + Nicotinamide ribonucleotide -> Phosphate + N-Ribosylnicotinamide | cytosol | 3.1.3.5 | OCPOBL_11920 | -
Adenosine 5'-monophosphate phosphohydrolase | H2O + AMP -> Phosphate + Adenosine | cytosol | 3.1.3.5 | OCPOBL_11920 | -
Cytidine-5'-monophosphate phosphohydrolase | H2O + CMP -> Phosphate + Cytidine | cytosol | 3.1.3.5 | OCPOBL_11920 | -
Uridine 5'-monophosphate phosphohydrolase | H2O + UMP -> Phosphate + Uridine | cytosol | 3.1.3.5 | OCPOBL_11920 | -
Inosine 5'-monophosphate phosphohydrolase | H2O + IMP -> Phosphate + Inosine | cytosol | 3.1.3.5 | OCPOBL_11920 | -
Guanosine 5'-monophosphate phosphohydrolase | H2O + GMP -> Phosphate + Guanosine | cytosol | 3.1.3.5 | OCPOBL_11920 | -
Thymidylate 5'-phosphohydrolase | H2O + dTMP -> Phosphate + Thymidine | cytosol | 3.1.3.5 | OCPOBL_11920 | -
2'-Deoxycytidine 5'-monophosphate phosphohydrolase | H2O + dCMP -> Phosphate + Deoxycytidine | cytosol | 3.1.3.5 | OCPOBL_11920 | -
2'-Deoxyguanosine 5'-monophosphate phosphohydrolase | H2O + dGMP -> Phosphate + Deoxyguanosine | cytosol | 3.1.3.5 | OCPOBL_11920 | -
2'-Deoxyadenosine 5'-monophosphate phosphohydrolase | H2O + dAMP -> Phosphate + Deoxyadenosine | cytosol | 3.1.3.5 | OCPOBL_11920 | -
2'-Deoxyuridine 5'-monophosphate phosphohydrolase | H2O + dUMP -> Phosphate + Deoxyuridine | cytosol | 3.1.3.5 | OCPOBL_11920 | -
Xanthosine 5'-phosphate phosphohydrolase | H2O + XMP -> Phosphate + Xanthosine | cytosol | 3.1.3.5 | OCPOBL_11920 | -
Deamino-NAD+ nucleotidohydrolase | H2O + Deamido-NAD -> 2 H+ + AMP + Nicotinate ribonucleotide | cytosol | 3.6.1.23, 3.6.1.9, 3.6.1.19 | OCPOBL_10980 | -
Nicotinate D-ribonucleotide phosphohydrolase | H2O + Nicotinate ribonucleotide -> Phosphate + Nicotinate D-ribonucleoside | cytosol | 3.1.3.5 | OCPOBL_11920 | -
5'-ribonucleotide phosphohydrolase | H2O + 5'-Ribonucleotide -> Phosphate + H+ + Ribonucleoside | cytosol | 3.1.3.5 | OCPOBL_11920 | -
5'-nucleotidase (dIMP) | H2O + dIMP -> Phosphate + Deoxyinosine | cytosol | 3.1.3.5 | OCPOBL_11920 | -

Genes: OCPOBL_10980, OCPOBL_11920

Subsystem: NAD salvage pathway III (to nicotinamide riboside)